A KEGG organism pathway
Organism: Lactuca sativa (garden lettuce) (Eukaryotes > Plants > Eudicots > Daisy family) (part 15 of 15)
Genes are placed on KEGG's reference pathway by orthology. The organism may not use every step.

[Other genes on the map]
LOC111896575 (111896575): delta(12) fatty acid desaturase DES8.11 [K10256; EC 1.14.19.6, 1.14.19.22]
LOC111896578 (111896578): delta(12) fatty acid desaturase DES8.11 [K10256; EC 1.14.19.6, 1.14.19.22]
LOC111896579 (111896579): delta(12) fatty acid desaturase DES8.11 [K10256; EC 1.14.19.6, 1.14.19.22]
LOC111896580 (111896580): delta(12) fatty acid desaturase DES8.11 [K10256; EC 1.14.19.6, 1.14.19.22]
LOC111896581 (111896581): delta(12) fatty acid desaturase DES8.11 [K10256; EC 1.14.19.6, 1.14.19.22]
LOC111896582 (111896582): delta(12) fatty acid desaturase DES8.11 [K10256; EC 1.14.19.6, 1.14.19.22]
LOC111897874 (111897874): delta(12) fatty acid desaturase DES8.11 [K10256; EC 1.14.19.6, 1.14.19.22]
LOC111899826 (111899826): acyl-lipid (9+3)-(E)-desaturase [K10256; EC 1.14.19.6, 1.14.19.22]
LOC111900952 (111900952): delta(12)-fatty-acid desaturase FAD2 [K10256; EC 1.14.19.6, 1.14.19.22]
LOC111900953 (111900953): delta(12)-acyl-lipid-desaturase [K10256; EC 1.14.19.6, 1.14.19.22]
LOC111904205 (111904205): delta(12) fatty acid desaturase DES8.11 [K10256; EC 1.14.19.6, 1.14.19.22]
LOC111908893 (111908893): delta(12) fatty acid desaturase FAD2 [K10256; EC 1.14.19.6, 1.14.19.22]
LOC111909558 (111909558): delta(12)-fatty-acid desaturase FAD2 [K10256; EC 1.14.19.6, 1.14.19.22]
LOC111915490 (111915490): delta(12)-acyl-lipid-desaturase [K10256; EC 1.14.19.6, 1.14.19.22]
LOC111918622 (111918622): delta(12) fatty acid desaturase FAD2 [K10256; EC 1.14.19.6, 1.14.19.22]
LOC111894961 (111894961): probable NADH dehydrogenase [ubiquinone] 1 alpha subcomplex subunit 12 [K11352]
LOC111880038 (111880038): NADH dehydrogenase [ubiquinone] 1 alpha subcomplex subunit 13-B [K11353]
LOC111880050 (111880050): NADH dehydrogenase [ubiquinone] 1 alpha subcomplex subunit 13-B [K11353]
LOC111891978 (111891978): chlorophyll a-b binding protein 7, chloroplastic [K14172]
PSAO (111904209): photosystem I subunit O [K14332]
FUT13 (111918717): alpha-(1,4)-fucosyltransferase [K14412; EC 2.4.1.65]
GALT1 (111891150): beta-1,3-galactosyltransferase GALT1 [K14413; EC 2.4.1.-]
LOC111876679 (111876679): probable isoprenylcysteine alpha-carbonyl methylesterase ICMEL2 [K15889; EC 3.1.1.-]
LOC111896326 (111896326): probable isoprenylcysteine alpha-carbonyl methylesterase ICMEL2 [K15889; EC 3.1.1.-]
LOC111910460 (111910460): isoprenylcysteine alpha-carbonyl methylesterase ICME [K15889; EC 3.1.1.-]
LOC111878100 (111878100): membrane-bound O-acyltransferase gup1 isoform X1 [K25162]

This pathway is Metabolic pathways - Lactuca sativa (garden lettuce).
KEGG pathway lsv01100

[Modules complete in this genome]
Lysine biosynthesis, DAP aminotransferase pathway, aspartate => lysine (M00527)
Tocopherol/tocotorienol biosynthesis, homogentisate + phytyl/geranylgeranyl-PP => tocopherol/tocotorienol (M00112)
Jasmonic acid biosynthesis (M00113)
Valine/isoleucine biosynthesis, pyruvate => valine / 2-oxobutanoate => isoleucine (M00019)
Serine biosynthesis, glycerate-3P => serine (M00020)
Cysteine biosynthesis, serine => cysteine (M00021)
Shikimate pathway, phosphoenolpyruvate + erythrose-4P => chorismate (M00022)
Tryptophan biosynthesis, chorismate => tryptophan (M00023)
GABA (gamma-Aminobutyrate) shunt (M00027)
Riboflavin biosynthesis, plants and bacteria, GTP => riboflavin/FMN/FAD (M00125)
Tetrahydrofolate biosynthesis, GTP => THF (M00126)
Ethylene biosynthesis, methionine => ethylene (M00368)
C10-C20 isoprenoid biosynthesis, bacteria (M00364)
C10-C20 isoprenoid biosynthesis, plants (M00366)
Histidine biosynthesis, PRPP => histidine (M00026)
Ornithine biosynthesis, glutamate => ornithine (M00028)
Pyrimidine degradation, uracil => beta-alanine, thymine => 3-aminoisobutanoate (M00046)
De novo purine biosynthesis, PRPP + glutamine => IMP (M00048)
Adenine ribonucleotide biosynthesis, IMP => ADP,ATP (M00049)
Guanine ribonucleotide biosynthesis, IMP => GDP,GTP (M00050)
Pyrimidine ribonucleotide biosynthesis, UMP => UDP/UTP,CDP/CTP (M00052)
Inositol phosphate metabolism, Ins(1,3,4)P3 => phytate (M00132)
Deoxyribonucleotide biosynthesis, ADP/GDP/CDP/UDP => dATP/dGTP/dCTP/dUTP (M00053)
Methionine salvage pathway (M00034)
Leucine degradation, leucine => acetoacetate + acetyl-CoA (M00036)
Tyrosine biosynthesis, chorismate => arogenate => tyrosine (M00040)
beta-Oxidation, acyl-CoA synthesis (M00086)
Flavanone biosynthesis, phenylalanine => naringenin (M00137)
NADH:ubiquinone oxidoreductase, mitochondria (M00142)
N-glycan precursor biosynthesis (M00055)
Monolignol biosynthesis, phenylalanine/tyrosine => monolignol (M00039)
Tyrosine degradation, tyrosine => homogentisate (M00044)
NADH dehydrogenase (ubiquinone) Fe-S protein/flavoprotein complex, mitochondria (M00143)
Castasterone biosynthesis, plants, campesterol => castasterone (M00371)
NAD(P)H:quinone oxidoreductase, chloroplasts and cyanobacteria (M00145)
Succinate dehydrogenase (ubiquinone) (M00148)
Citrate cycle, first carbon oxidation, oxaloacetate => 2-oxoglutarate (M00010)
Citrate cycle, second carbon oxidation, 2-oxoglutarate => oxaloacetate (M00011)
Glyoxylate cycle (M00012)
Glycolysis, core module involving three-carbon compounds (M00002)
Gluconeogenesis, oxaloacetate => fructose-6P (M00003)
Pentose phosphate pathway (Pentose phosphate cycle) (M00004)
PRPP biosynthesis, ribose-5P => PRPP (M00005)
Pentose phosphate pathway, oxidative phase, glucose-6P => ribulose-5P (M00006)
Glycolysis (Embden-Meyerhof pathway), glucose => pyruvate (M00001)
Abscisic acid biosynthesis, plants, 9'-cis-neoxanthin/9-cis-violaxanthin => abscisic acid (M00372)
Ascorbate biosynthesis, plants, fructose-6P => ascorbate (M00114)
NAD biosynthesis, aspartate => quinolinate => NAD (M00115)
Glutathione biosynthesis, glutamate => glutathione (M00118)
Fatty acid elongation in endoplasmic reticulum (M00415)
Pentose phosphate pathway, non-oxidative phase, fructose-6P => ribose-5P (M00007)
Citrate cycle (TCA cycle, Krebs cycle) (M00009)
Proline biosynthesis, glutamate => proline (M00015)
Methionine biosynthesis, aspartate => homoserine => methionine (M00017)
Threonine biosynthesis, aspartate => homoserine => threonine (M00018)
Coenzyme A biosynthesis, pantothenate => CoA (M00120)
Heme biosynthesis, plants and bacteria, glutamate => heme (M00121)
Biotin biosynthesis, pimeloyl-ACP/CoA => biotin (M00123)
C5 isoprenoid biosynthesis, mevalonate pathway (M00095)
C5 isoprenoid biosynthesis, non-mevalonate pathway (M00096)
Lycopene biosynthesis, geranylgeranyl-PP => lycopene (M00097)
Acylglycerol degradation (M00098)
Sphingosine biosynthesis (M00099)
Sphingosine degradation (M00100)
C4-dicarboxylic acid cycle, phosphoenolpyruvate carboxykinase type (M00170)
C4-dicarboxylic acid cycle, NAD - malic enzyme type (M00171)
C4-dicarboxylic acid cycle, NADP - malic enzyme type (M00172)
Cytochrome bc1 complex respiratory unit (M00151)
UDP-Glc biosynthesis, Glc => UDP-Glc (M00549)
Betaine biosynthesis, choline => betaine (M00555)
Glycine cleavage system (M00621)
Assimilatory nitrate reduction, nitrate => ammonia (M00531)
Photorespiration (M00532)
N-glycosylation by oligosaccharyltransferase (M00072)
N-glycan precursor trimming (M00073)
Isoleucine biosynthesis, threonine => 2-oxobutanoate => isoleucine (M00570)
F-type ATPase, prokaryotes and chloroplasts (M00157)
Leucine biosynthesis, 2-oxoisovalerate => 2-oxoisocaproate (M00432)
Pectin degradation (M00081)
Fatty acid biosynthesis, initiation (M00082)
Fatty acid biosynthesis, elongation (M00083)
Photosystem II (M00161)
CAM (Crassulacean acid metabolism), dark (M00168)
Pyruvate oxidation, pyruvate => acetyl-CoA (M00307)
beta-Oxidation (M00087)
Triacylglycerol biosynthesis (M00089)
Phosphatidylethanolamine (PE) biosynthesis, ethanolamine => PE (M00092)
Ceramide biosynthesis (M00094)
Photosystem I (M00163)
Reductive pentose phosphate cycle (Calvin cycle) (M00165)
CAM (Crassulacean acid metabolism), light (M00169)
Arginine biosynthesis, ornithine => arginine (M00844)
Glycogen biosynthesis, glucose-1P => glycogen/starch (M00854)
Lipoic acid biosynthesis, plants and bacteria, octanoyl-ACP => dihydrolipoyl-E2/H (M00881)
Lipoic acid biosynthesis, eukaryotes, octanoyl-ACP => dihydrolipoyl-H (M00882)
Molybdenum cofactor biosynthesis, GTP => molybdenum cofactor (M00880)
UDP-GlcNAc biosynthesis, eukaryotes, Fru-6P => UDP-GlcNAc (M00892)
Phenylalanine biosynthesis, chorismate => arogenate => phenylalanine (M00910)
Pyrimidine deoxyribonucleotide biosynthesis, UDP => dTTP (M00938)
Gibberellin A12 biosynthesis, plants, GAPP => GA12 (M00927)
Proline degradation, proline => glutamate (M00970)
Proline metabolism (M00972)
Phytosterol biosynthesis, squalene 2,3-epoxide => campesterol/sitosterol (M00917)
Phylloquinone biosynthesis, chorismate (+ phytyl-PP) => phylloquinol (M00932)
Plastoquinone biosynthesis, homogentisate + solanesyl-PP => plastoquinol (M00933)
Pyridoxal phosphate biosynthesis, R5P + glyceraldehyde-3P + glutamine => pyridoxal-P (M00916)
Thiamine biosynthesis, plants, AIR (+ NAD+) => TMP/thiamine/TPP (M00897)
Thiamine salvage pathway, HMP/HET => TMP (M00899)
Gibberellin A4/A1 biosynthesis, plants, GA12/GA53 => GA4/GA1 (M00928)
UDP-L-Ara biosynthesis, L-Ala => UDP-L-Ala (M00998)
GDP-L-Fuc biosynthesis, GDP-Man => GDP-L-Fuc (M01016)
UDP-Xyl/L-Ara biosynthesis, UDP-Glc => UDP-Xyl => UDP-L-Ala (M00997)
Lutein biosynthesis, plants, lycopene => lutein (M01040)
UDP-GlcA/GalA biosynthesis, UDP-Glc => UDP-GlcA => UDP-GalA (M00999)
Sulfoquinovosyldiacylglycerol (SQDG) biosynthesis, glucose-1P => SQDG (M01048)
UDP-L-Rha biosynthesis, UDP-Glc => UDP-L-Rha (M01021)
UDP-GlcA biosynthesis, myo-inositol => GlcA => UDP-GlcA (M00994)
Xanthophyll cycle (M01046)
UDP-GlcNAc biosynthesis, GlcNAc => UDP-GlcNAc (M01003)
GDP-Man biosynthesis, Man => GDP-Man (M01015)
Assimilatory sulfate reduction, plants, sulfate => H2S (M00987)
Zeaxanthin biosynthesis, lycopene => beta-carotene => zeaxanthin (M01045)
GDP-L-Fuc biosynthesis, L-Fuc => GDP-L-Fuc (M01001)
GDP-Man biosynthesis, Fru-6P => GDP-Man (M01000)

[Related pathways]
Glycolysis / Gluconeogenesis; Citrate cycle (TCA cycle); Pentose phosphate pathway; Pentose and glucuronate interconversions; Fructose and mannose metabolism; Galactose metabolism; Ascorbate and aldarate metabolism; Fatty acid biosynthesis; Fatty acid elongation; Fatty acid degradation; Cutin, suberine and wax biosynthesis; Steroid biosynthesis; Ubiquinone and other terpenoid-quinone biosynthesis; Oxidative phosphorylation; Photosynthesis; Photosynthesis - antenna proteins; Arginine biosynthesis; Purine metabolism; Caffeine metabolism; Pyrimidine metabolism; Alanine, aspartate and glutamate metabolism; Glycine, serine and threonine metabolism; Monobactam biosynthesis; Cysteine and methionine metabolism; Valine, leucine and isoleucine degradation; Valine, leucine and isoleucine biosynthesis; Lysine biosynthesis; Lysine degradation; Arginine and proline metabolism; Histidine metabolism; Tyrosine metabolism; Phenylalanine metabolism; Tryptophan metabolism; Phenylalanine, tyrosine and tryptophan biosynthesis; beta-Alanine metabolism; Taurine and hypotaurine metabolism; Phosphonate and phosphinate metabolism; Selenocompound metabolism; Cyanoamino acid metabolism; D-Amino acid metabolism; Glutathione metabolism; Starch and sucrose metabolism; N-Glycan biosynthesis; Other glycan degradation; Various types of N-glycan biosynthesis; Other types of O-glycan biosynthesis; Amino sugar and nucleotide sugar metabolism; Glycosaminoglycan degradation; Exopolysaccharide biosynthesis; Glycerolipid metabolism; Inositol phosphate metabolism; Glycosylphosphatidylinositol (GPI)-anchor biosynthesis; Glycerophospholipid metabolism; Ether lipid metabolism; Arachidonic acid metabolism; Linoleic acid metabolism; alpha-Linolenic acid metabolism; Sphingolipid metabolism; Glycosphingolipid biosynthesis - lacto and neolacto series; Glycosphingolipid biosynthesis - globo and isoglobo series; Glycosphingolipid biosynthesis - ganglio series; Pyruvate metabolism; Glyoxylate and dicarboxylate metabolism; Propanoate metabolism; Butanoate metabolism; C5-Branched dibasic acid metabolism; One carbon pool by folate; Carbon fixation by Calvin cycle; Thiamine metabolism; Riboflavin metabolism; Vitamin B6 metabolism; Nicotinate and nicotinamide metabolism; Pantothenate and CoA biosynthesis; Biotin metabolism; Lipoic acid metabolism; Folate biosynthesis; Porphyrin metabolism; Terpenoid backbone biosynthesis; Monoterpenoid biosynthesis; Diterpenoid biosynthesis; Brassinosteroid biosynthesis; Carotenoid biosynthesis; Zeatin biosynthesis; Sesquiterpenoid and triterpenoid biosynthesis; Nitrogen metabolism; Sulfur metabolism; Phenylpropanoid biosynthesis; Flavonoid biosynthesis; Anthocyanin biosynthesis; Isoflavonoid biosynthesis; Flavone and flavonol biosynthesis; Isoquinoline alkaloid biosynthesis; Tropane, piperidine and pyridine alkaloid biosynthesis; Betalain biosynthesis; Glucosinolate biosynthesis; Biosynthesis of various plant secondary metabolites; Biosynthesis of unsaturated fatty acids
